One subsystem of MEint4252 (celawson87/reverseEcology), a genome-scale metabolic model of an organism or community that the file does not name: 13 reactions and 11 genes.
The model file names no subsystems; reactions are grouped by the subsystem or pathway that their identifiers have in BiGG, VMH, KEGG or MetaCyc, so a group may be only a fragment of its pathway.

- L-Proline + NAD <-> H+ + NADH + 1-Pyrroline-5-carboxylate in the cytosol. L-Proline:NAD+ 5-oxidoreductase (EC 1.5.1.2), encoded by MEint4252_CDS_1447.
- L-Proline + FAD <-> FADH2 + 1-Pyrroline-5-carboxylate in the cytosol. Proline dehydrogenase (EC 1.5.99.8), encoded by MEint4252_CDS_2252.
- L-Proline + NADP <-> H+ + 1-Pyrroline-5-carboxylate + NADPH in the cytosol. L-Proline:NADP+ 5-oxidoreductase (EC 1.5.1.2), encoded by MEint4252_CDS_1447.
- 2-Oxoglutarate + N-Acetylornithine <-> 2-Acetamido-5-oxopentanoate + L-Glutamate in the cytosol. N2-Acetyl-L-ornithine:2-oxoglutarate aminotransferase (EC 2.6.1.11), encoded by MEint4252_CDS_1547.
- ATP + L-Glutamate + H+ <-> ADP + L-Glutamyl 5-phosphate in the cytosol. ATP:L-glutamate 5-phosphotransferase (EC 2.7.2.11), encoded by MEint4252_CDS_1184.
- NADPH + L-Glutamyl 5-phosphate -> L-Glutamate5-semialdehyde + Phosphate + NADP in the cytosol. L-Glutamate-5-semialdehyde:NADP+ 5-oxidoreductase (phosphorylationg) (EC 1.2.1.41), encoded by MEint4252_CDS_1182.
- H2O + L-Glutamate5-semialdehyde + NAD -> NADH + L-Glutamate + 2 H+ in the cytosol. L-Glutamate 5-semialdehyde:NAD+ oxidoreductase (EC 1.2.1.88, 1.5.1.12), encoded by MEint4252_CDS_2252.
- 4-Aminobutanal + NADP + H2O -> NADPH + 2 H+ + GABA in the cytosol. 4-Aminobutyraldehyde:NAD+ oxidoreductase (EC 1.2.1.3), encoded by MEint4252_CDS_1972 or MEint4252_CDS_1268.
- 4-Aminobutanal + H2O + NAD -> GABA + NADH + 2 H+ in the cytosol. 4-aminobutanal:NAD+ 1-oxidoreductase (EC 1.2.1.-, 1.2.1.19, 1.2.1.3), encoded by MEint4252_CDS_1249 or (MEint4252_CDS_1972 or MEint4252_CDS_1268).
- Carbamoylphosphate + Ornithine -> 2 H+ + Phosphate + Citrulline in the cytosol. Carbamoyl-phosphate:L-ornithine carbamoyltransferase (EC 2.1.3.3), encoded by MEint4252_CDS_1333.
- ATP + N-Acetyl-L-glutamate + H+ <-> ADP + n-acetylglutamyl-phosphate in the cytosol. ATP:N-acetyl-L-glutamate 5-phosphotransferase (EC 2.7.2.8), encoded by MEint4252_CDS_1548.
- n-acetylglutamyl-phosphate + NADPH -> NADP + Phosphate + 2-Acetamido-5-oxopentanoate in the cytosol. N-Acetyl-L-glutamate-5-semialdehyde:NADP+ 5-oxidoreductase (EC 1.2.1.38), encoded by MEint4252_CDS_1549.
- trans-4-Hydroxy-L-proline + FAD <-> 3-Hydroxy-L-1-pyrroline-5-carboxylate + FADH2 in the cytosol. trans-4-Hydroxy-L-proline:NAD+ oxidoreductase (EC 1.5.-.-), encoded by MEint4252_CDS_2252.

Genes: MEint4252_CDS_1447, MEint4252_CDS_1547, MEint4252_CDS_2252, MEint4252_CDS_1182, MEint4252_CDS_1184, MEint4252_CDS_1972, MEint4252_CDS_1268, MEint4252_CDS_1549, MEint4252_CDS_1249, MEint4252_CDS_1333, MEint4252_CDS_1548

Subsystem: Arginine and proline metabolism